A KEGG organism pathway
Organism: Anaeromicropila herbilytica (Prokaryotes > Bacteria > Clostridia > Anaeromicropila)
Projected from a reference pathway through KEGG orthologs, so not all of it need apply to this organism.

## Reaction sequence 1
1. Pyruvate => (S)-2-Acetolactate. (S)-2-Acetolactate + CO2 <=> 2 Pyruvate (R00226, EC 2.2.1.6). Catalysed by acetolactate synthase I/II/III large subunit: ilvB (bsdtb5_33230); acetolactate synthase I/III small subunit: ilvH (bsdtb5_33360).
2. (S)-2-Acetolactate <=> 3-Hydroxy-3-methyl-2-oxobutanoic acid (R05071, EC 1.1.1.86). Catalysed by ketol-acid reductoisomerase: ilvC (bsdtb5_33350).
3. 3-Hydroxy-3-methyl-2-oxobutanoic acid => (R)-2,3-Dihydroxy-3-methylbutanoate. (R)-2,3-Dihydroxy-3-methylbutanoate + NADP+ <=> 3-Hydroxy-3-methyl-2-oxobutanoic acid + NADPH + H+ (R04440, EC 1.1.1.86). Catalysed by ketol-acid reductoisomerase: ilvC.
* Alternative to steps 2-3: (S)-2-Acetolactate => (R)-2,3-Dihydroxy-3-methylbutanoate. (R)-2,3-Dihydroxy-3-methylbutanoate + NADP+ <=> (S)-2-Acetolactate + NADPH + H+ (R04439, EC 1.1.1.86). Catalysed by ketol-acid reductoisomerase: ilvC.
4. (R)-2,3-Dihydroxy-3-methylbutanoate => 3-Methyl-2-oxobutanoic acid. (R)-2,3-Dihydroxy-3-methylbutanoate <=> 3-Methyl-2-oxobutanoic acid + H2O (R04441, EC 4.2.1.9). Catalysed by dihydroxy-acid dehydratase: ilvD (bsdtb5_33240).
5. 3-Methyl-2-oxobutanoic acid <=> L-Valine. L-Valine + 2-Oxoglutarate <=> 3-Methyl-2-oxobutanoic acid + L-Glutamate (R01214, EC 2.6.1.42). Catalysed by branched-chain amino acid aminotransferase: ilvK (bsdtb5_14320).
6. New starting compound: 2-Oxobutanoate => (S)-2-Aceto-2-hydroxybutanoate. Pyruvate + 2-Oxobutanoate <=> (S)-2-Aceto-2-hydroxybutanoate + CO2 (R08648, EC 2.2.1.6). Catalysed by acetolactate synthase I/II/III large subunit: ilvB; acetolactate synthase I/III small subunit: ilvH.
7. (S)-2-Aceto-2-hydroxybutanoate <=> (R)-3-Hydroxy-3-methyl-2-oxopentanoate (R05069, EC 1.1.1.86). Catalysed by ketol-acid reductoisomerase: ilvC.
8. (R)-3-Hydroxy-3-methyl-2-oxopentanoate => (R)-2,3-Dihydroxy-3-methylpentanoate. (R)-2,3-Dihydroxy-3-methylpentanoate + NADP+ <=> (R)-3-Hydroxy-3-methyl-2-oxopentanoate + NADPH + H+ (R05068, EC 1.1.1.86). Catalysed by ketol-acid reductoisomerase: ilvC.
9. (R)-2,3-Dihydroxy-3-methylpentanoate => (S)-3-Methyl-2-oxopentanoic acid. (R)-2,3-Dihydroxy-3-methylpentanoate <=> (S)-3-Methyl-2-oxopentanoic acid + H2O (R05070, EC 4.2.1.9). Catalysed by dihydroxy-acid dehydratase: ilvD.
10. (S)-3-Methyl-2-oxopentanoic acid <=> L-Isoleucine. L-Isoleucine + 2-Oxoglutarate <=> (S)-3-Methyl-2-oxopentanoic acid + L-Glutamate (R02199, EC 2.6.1.42). Catalysed by branched-chain amino acid aminotransferase: ilvK.

## Reaction sequence 2
1. L-Aspartate => 4-Phospho-L-aspartate. ATP + L-Aspartate <=> ADP + 4-Phospho-L-aspartate (R00480, EC 2.7.2.4). Catalysed by aspartate kinase: lysC (bsdtb5_07640), bsdtb5_09560.
2. 4-Phospho-L-aspartate => L-Aspartate 4-semialdehyde. L-Aspartate 4-semialdehyde + Orthophosphate + NADP+ <=> 4-Phospho-L-aspartate + NADPH + H+ (R02291, EC 1.2.1.11). Catalysed by aspartate-semialdehyde dehydrogenase: asd (bsdtb5_10040).
3. L-Aspartate 4-semialdehyde => (2S,4S)-4-Hydroxy-2,3,4,5-tetrahydrodipicolinate. L-Aspartate 4-semialdehyde + Pyruvate <=> (2S,4S)-4-Hydroxy-2,3,4,5-tetrahydrodipicolinate + H2O (R10147, EC 4.3.3.7). Catalysed by 4-hydroxy-tetrahydrodipicolinate synthase: bsdtb5_10650, dapA2_1 (bsdtb5_11080), dapA2_2 (bsdtb5_25620).
4. (2S,4S)-4-Hydroxy-2,3,4,5-tetrahydrodipicolinate => 2,3,4,5-Tetrahydrodipicolinate. 2,3,4,5-Tetrahydrodipicolinate + NAD+ + H2O <=> (2S,4S)-4-Hydroxy-2,3,4,5-tetrahydrodipicolinate + NADH + H+ (R04198, EC 1.17.1.8). Catalysed by 4-hydroxy-tetrahydrodipicolinate reductase: dapB (bsdtb5_11090). Alternatively: 2,3,4,5-Tetrahydrodipicolinate + NADP+ + H2O <=> (2S,4S)-4-Hydroxy-2,3,4,5-tetrahydrodipicolinate + NADPH + H+ (R04199, EC 1.17.1.8). Catalysed by 4-hydroxy-tetrahydrodipicolinate reductase: dapB.
5. 2,3,4,5-Tetrahydrodipicolinate => LL-2,6-Diaminoheptanedioate. LL-2,6-Diaminoheptanedioate + 2-Oxoglutarate <=> 2,3,4,5-Tetrahydrodipicolinate + L-Glutamate + H2O (R07613, EC 2.6.1.83). Catalysed by LL-diaminopimelate aminotransferase: bsdtb5_10880, bsdtb5_14870.
6. LL-2,6-Diaminoheptanedioate <=> meso-2,6-Diaminoheptanedioate (R02735, EC 5.1.1.7). Catalysed by diaminopimelate epimerase: dapF (bsdtb5_12860).
7. meso-2,6-Diaminoheptanedioate => L-Lysine. meso-2,6-Diaminoheptanedioate <=> L-Lysine + CO2 (R00451, EC 4.1.1.20). Catalysed by diaminopimelate decarboxylase: bsdtb5_10890.

## Reaction sequence 3
1. Glycerone phosphate <=> D-Glyceraldehyde 3-phosphate. D-Glyceraldehyde 3-phosphate <=> Glycerone phosphate (R01015, EC 5.3.1.1). Catalysed by triosephosphate isomerase (TIM): tpiA (bsdtb5_17210).
2. D-Glyceraldehyde 3-phosphate <=> 3-Phospho-D-glyceroyl phosphate. D-Glyceraldehyde 3-phosphate + Orthophosphate + NAD+ <=> 3-Phospho-D-glyceroyl phosphate + NADH + H+ (R01061, EC 1.2.1.12). Catalysed by glyceraldehyde 3-phosphate dehydrogenase (phosphorylating): gapA (bsdtb5_17190).
3. 3-Phospho-D-glyceroyl phosphate <=> 3-Phospho-D-glycerate. ATP + 3-Phospho-D-glycerate <=> ADP + 3-Phospho-D-glyceroyl phosphate (R01512, EC 2.7.2.3). Catalysed by phosphoglycerate kinase: pgk (bsdtb5_17200).
4. 3-Phospho-D-glycerate <=> 2-Phospho-D-glycerate. 2-Phospho-D-glycerate <=> 3-Phospho-D-glycerate (R01518, EC 5.4.2.12). Catalysed by 2,3-bisphosphoglycerate-independent phosphoglycerate mutase: gpmI (bsdtb5_17220); 2,3-bisphosphoglycerate-independent phosphoglycerate mutase: bsdtb5_09550.
5. 2-Phospho-D-glycerate <=> Phosphoenolpyruvate. 2-Phospho-D-glycerate <=> Phosphoenolpyruvate + H2O (R00658, EC 4.2.1.11). Catalysed by enolase 1/2/3: eno (bsdtb5_06220), bsdtb5_33050.
6. Phosphoenolpyruvate => Pyruvate. ATP + Pyruvate <=> ADP + Phosphoenolpyruvate (R00200, EC 2.7.1.40). Catalysed by pyruvate kinase: pyk (bsdtb5_17510).

## Reaction sequence 4
1. L-Glutamate => N-Acetyl-L-glutamate. Acetyl-CoA + L-Glutamate <=> CoA + N-Acetyl-L-glutamate (R00259, EC 2.3.1.1). Catalysed by glutamate N-acetyltransferase / amino-acid N-acetyltransferase: argJ (bsdtb5_30510).
2. N-Acetyl-L-glutamate => N-Acetyl-L-glutamate 5-phosphate. ATP + N-Acetyl-L-glutamate <=> ADP + N-Acetyl-L-glutamate 5-phosphate (R02649, EC 2.7.2.8). Catalysed by acetylglutamate kinase: argB (bsdtb5_30500).
3. N-Acetyl-L-glutamate 5-phosphate => N-Acetyl-L-glutamate 5-semialdehyde. N-Acetyl-L-glutamate 5-semialdehyde + Orthophosphate + NADP+ <=> N-Acetyl-L-glutamate 5-phosphate + NADPH + H+ (R03443, EC 1.2.1.38). Catalysed by N-acetyl-gamma-glutamyl-phosphate reductase: argC (bsdtb5_30520).
4. N-Acetyl-L-glutamate 5-semialdehyde => N-Acetylornithine. N-Acetylornithine + 2-Oxoglutarate <=> N-Acetyl-L-glutamate 5-semialdehyde + L-Glutamate (R02283, EC 2.6.1.11). Catalysed by acetylornithine/N-succinyldiaminopimelate aminotransferase: argD (bsdtb5_30490).
5. N-Acetylornithine => L-Ornithine. N-Acetylornithine + L-Glutamate <=> L-Ornithine + N-Acetyl-L-glutamate (R02282, EC 2.3.1.35). Catalysed by glutamate N-acetyltransferase / amino-acid N-acetyltransferase: argJ.

## Reaction sequence 5
1. D-Fructose 6-phosphate + D-Glyceraldehyde 3-phosphate <=> D-Erythrose 4-phosphate + D-Xylulose 5-phosphate (R01067, EC 2.2.1.1). Catalysed by transketolase: tkt (bsdtb5_06380), bsdtb5_06390, bsdtb5_42810.
2. D-Erythrose 4-phosphate + D-Fructose 6-phosphate <=> Sedoheptulose 7-phosphate + D-Glyceraldehyde 3-phosphate. Sedoheptulose 7-phosphate + D-Glyceraldehyde 3-phosphate <=> D-Erythrose 4-phosphate + D-Fructose 6-phosphate (R08575, EC 2.2.1.2). Catalysed by transaldolase: tal_1 (bsdtb5_06340), tal_2 (bsdtb5_42820).
3. Sedoheptulose 7-phosphate + D-Glyceraldehyde 3-phosphate <=> D-Ribose 5-phosphate + D-Xylulose 5-phosphate (R01641, EC 2.2.1.1). Catalysed by transketolase: tkt, bsdtb5_06390, bsdtb5_42810.
4. D-Xylulose 5-phosphate <=> D-Ribulose 5-phosphate. D-Ribulose 5-phosphate <=> D-Xylulose 5-phosphate (R01529, EC 5.1.3.1). Catalysed by ribulose-phosphate 3-epimerase: rpe (bsdtb5_06320), rpe1 (bsdtb5_28610).
5. D-Ribulose 5-phosphate <=> D-Ribose 5-phosphate. D-Ribose 5-phosphate <=> D-Ribulose 5-phosphate (R01056, EC 5.3.1.6). Catalysed by ribose 5-phosphate isomerase B: rpiB_2 (bsdtb5_41120).

## Reaction sequence 6
1. L-Glutamate => L-Glutamyl 5-phosphate. ATP + L-Glutamate <=> ADP + L-Glutamyl 5-phosphate (R00239, EC 2.7.2.11). Catalysed by glutamate 5-kinase: proB (bsdtb5_18830).
2. L-Glutamyl 5-phosphate => L-Glutamate 5-semialdehyde. L-Glutamate 5-semialdehyde + Orthophosphate + NADP+ <=> L-Glutamyl 5-phosphate + NADPH + H+ (R03313, EC 1.2.1.41). Catalysed by glutamate-5-semialdehyde dehydrogenase: proA (bsdtb5_18860).
3. L-Glutamate 5-semialdehyde => (S)-1-Pyrroline-5-carboxylate. L-Glutamate 5-semialdehyde <=> (S)-1-Pyrroline-5-carboxylate + H2O (R03314). Non-enzymatic.
4. (S)-1-Pyrroline-5-carboxylate => L-Proline. L-Proline + NADP+ <=> (S)-1-Pyrroline-5-carboxylate + NADPH + H+ (R01251, EC 1.5.1.2). Catalysed by pyrroline-5-carboxylate reductase: proC (bsdtb5_41060).

## Reaction sequence 7
1. Carbamoyl phosphate + L-Ornithine => L-Citrulline. Carbamoyl phosphate + L-Ornithine <=> Orthophosphate + L-Citrulline (R01398, EC 2.1.3.3). Catalysed by ornithine carbamoyltransferase: arcB (bsdtb5_09930).
2. L-Citrulline + L-Aspartate => N-(L-Arginino)succinate. ATP + L-Citrulline + L-Aspartate <=> AMP + Diphosphate + N-(L-Arginino)succinate (R01954, EC 6.3.4.5). Catalysed by argininosuccinate synthase: bsdtb5_30530.
3. N-(L-Arginino)succinate => L-Arginine + Fumarate. N-(L-Arginino)succinate <=> Fumarate + L-Arginine (R01086, EC 4.3.2.1). Catalysed by argininosuccinate lyase: bsdtb5_33100.

## Reaction sequence 8
1. L-Serine => O-Acetyl-L-serine. L-Serine + Acetyl-CoA <=> O-Acetyl-L-serine + CoA (R00586, EC 2.3.1.30). Catalysed by serine O-acetyltransferase: cysE (bsdtb5_37180).
2. O-Acetyl-L-serine + Hydrogen sulfide => L-Cysteine. O-Acetyl-L-serine + Hydrogen sulfide <=> L-Cysteine + Acetate (R00897, EC 2.5.1.47). Catalysed by cysteine synthase: bsdtb5_19170, bsdtb5_34960.

## Reaction sequence 9 (genes listed for only part of it)
1. L-Aspartate => 4-Phospho-L-aspartate. Reaction R00480 (lysC, bsdtb5_09560), as in step 1 of reaction sequence 2.
2. 4-Phospho-L-aspartate => L-Aspartate 4-semialdehyde. Reaction R02291 (asd), as in step 2 of reaction sequence 2.
3. L-Aspartate 4-semialdehyde => L-Homoserine. L-Homoserine + NAD+ <=> L-Aspartate 4-semialdehyde + NADH + H+ (R01773, EC 1.1.1.3). Catalysed by homoserine dehydrogenase: bsdtb5_09540. Alternatively: L-Homoserine + NADP+ <=> L-Aspartate 4-semialdehyde + NADPH + H+ (R01775, EC 1.1.1.3). Catalysed by homoserine dehydrogenase: bsdtb5_09540.
4. L-Homoserine => O-Succinyl-L-homoserine. Succinyl-CoA + L-Homoserine <=> CoA + O-Succinyl-L-homoserine (R01777, EC 2.3.1.46). Catalysed by homoserine O-succinyltransferase/O-acetyltransferase: metA (bsdtb5_29850).
5. O-Succinyl-L-homoserine => L-Cystathionine. Reaction R03260. No gene is listed for this step.
6. From the product of step 3: L-Homoserine => O-Phospho-L-homoserine. Reaction R01771. No gene is listed for this step.
7. O-Phospho-L-homoserine => L-Cystathionine. Reaction R13363. No gene is listed for this step.
8. L-Cystathionine => L-Homocysteine. L-Cystathionine + H2O <=> L-Homocysteine + Ammonia + Pyruvate (R01286, EC 4.4.1.13). Catalysed by cysteine-S-conjugate beta-lyase: metB (bsdtb5_19160); cysteine-S-conjugate beta-lyase: cblA2 (bsdtb5_23960).
9. L-Homocysteine => L-Methionine. 5-Methyltetrahydrofolate + L-Homocysteine <=> Tetrahydrofolate + L-Methionine (R00946, EC 2.1.1.13). Catalysed by 5-methyltetrahydrofolate--homocysteine methyltransferase: bsdtb5_33400; methionine synthase / methylenetetrahydrofolate reductase (NADH): bsdtb5_33420.

## Reaction sequence 10 (genes listed for only part of it)
1. Phosphoenolpyruvate + D-Erythrose 4-phosphate => 2-Dehydro-3-deoxy-D-arabino-heptonate 7-phosphate. Phosphoenolpyruvate + D-Erythrose 4-phosphate + H2O <=> 2-Dehydro-3-deoxy-D-arabino-heptonate 7-phosphate + Orthophosphate (R01826, EC 2.5.1.54). Catalysed by 3-deoxy-7-phosphoheptulonate synthase: bsdtb5_27000; 3-deoxy-7-phosphoheptulonate synthase: aroF1 (bsdtb5_16660).
2. 2-Dehydro-3-deoxy-D-arabino-heptonate 7-phosphate => 3-Dehydroquinate. 2-Dehydro-3-deoxy-D-arabino-heptonate 7-phosphate <=> 3-Dehydroquinate + Orthophosphate (R03083, EC 4.2.3.4). Catalysed by 3-dehydroquinate synthase: aroB (bsdtb5_24880).
3. 3-Dehydroquinate => 3-Dehydroshikimate. 3-Dehydroquinate <=> 3-Dehydroshikimate + H2O (R03084, EC 4.2.1.10). Catalysed by 3-dehydroquinate dehydratase I: aroD (bsdtb5_16820).
4. 3-Dehydroshikimate => Shikimate. Reaction R02413. No gene is listed for this step.
5. Shikimate => Shikimate 3-phosphate. ATP + Shikimate <=> ADP + Shikimate 3-phosphate (R02412, EC 2.7.1.71). Catalysed by shikimate kinase: aroK-2 (bsdtb5_00510).
6. Shikimate 3-phosphate => 5-O-(1-Carboxyvinyl)-3-phosphoshikimate. Phosphoenolpyruvate + Shikimate 3-phosphate <=> Orthophosphate + 5-O-(1-Carboxyvinyl)-3-phosphoshikimate (R03460, EC 2.5.1.19). Catalysed by 3-phosphoshikimate 1-carboxyvinyltransferase: aroA (bsdtb5_16640).
7. 5-O-(1-Carboxyvinyl)-3-phosphoshikimate => Chorismate. 5-O-(1-Carboxyvinyl)-3-phosphoshikimate <=> Chorismate + Orthophosphate (R01714, EC 4.2.3.5). Catalysed by chorismate synthase: bsdtb5_32770.

## Reaction sequence 11 (genes listed for only part of it)
1. 5-Phospho-alpha-D-ribose 1-diphosphate => 1-(5-Phospho-D-ribosyl)-ATP. 1-(5-Phospho-D-ribosyl)-ATP + Diphosphate <=> ATP + 5-Phospho-alpha-D-ribose 1-diphosphate (R01071, EC 2.4.2.17). Catalysed by ATP phosphoribosyltransferase: hisG (bsdtb5_18450).
2. 1-(5-Phospho-D-ribosyl)-ATP => Phosphoribosyl-AMP. Reaction R04035. No gene is listed for this step.
3. Phosphoribosyl-AMP => 5-(5-Phospho-D-ribosylaminoformimino)-1-(5-phosphoribosyl)-imidazole-4-carboxamide. Reaction R04037. No gene is listed for this step.
4. 5-(5-Phospho-D-ribosylaminoformimino)-1-(5-phosphoribosyl)-imidazole-4-carboxamide <=> N-(5'-Phospho-D-1'-ribulosylformimino)-5-amino-1-(5''-phospho-D-ribosyl)-4-imidazolecarboxamide (R04640, EC 5.3.1.16). Catalysed by phosphoribosylformimino-5-aminoimidazole carboxamide ribotide isomerase: hisA (bsdtb5_18480).
5. N-(5'-Phospho-D-1'-ribulosylformimino)-5-amino-1-(5''-phospho-D-ribosyl)-4-imidazolecarboxamide => D-erythro-1-(Imidazol-4-yl)glycerol 3-phosphate. N-(5'-Phospho-D-1'-ribulosylformimino)-5-amino-1-(5''-phospho-D-ribosyl)-4-imidazolecarboxamide + L-Glutamine <=> D-erythro-1-(Imidazol-4-yl)glycerol 3-phosphate + 1-(5'-Phosphoribosyl)-5-amino-4-imidazolecarboxamide + L-Glutamate (R04558, EC 4.3.2.10). Catalysed by imidazole glycerol-phosphate synthase subunit HisF: hisF (bsdtb5_17430); imidazole glycerol-phosphate synthase subunit HisH: bsdtb5_17420.
6. D-erythro-1-(Imidazol-4-yl)glycerol 3-phosphate => 3-(Imidazol-4-yl)-2-oxopropyl phosphate. D-erythro-1-(Imidazol-4-yl)glycerol 3-phosphate <=> 3-(Imidazol-4-yl)-2-oxopropyl phosphate + H2O (R03457, EC 4.2.1.19). Catalysed by imidazoleglycerol-phosphate dehydratase: hisB (bsdtb5_18470).
7. 3-(Imidazol-4-yl)-2-oxopropyl phosphate => L-Histidinol phosphate. L-Histidinol phosphate + 2-Oxoglutarate <=> 3-(Imidazol-4-yl)-2-oxopropyl phosphate + L-Glutamate (R03243, EC 2.6.1.9). Catalysed by histidinol-phosphate aminotransferase: hisC_1 (bsdtb5_10950), hisC_2 (bsdtb5_26650).
8. L-Histidinol phosphate => L-Histidinol. Reaction R03013. No gene is listed for this step.
9. L-Histidinol => L-Histidinal. L-Histidinol + NAD+ <=> L-Histidinal + NADH + H+ (R03012, EC 1.1.1.23). Catalysed by histidinol dehydrogenase: hisD (bsdtb5_18460).
10. L-Histidinal => L-Histidine. L-Histidinal + H2O + NAD+ <=> L-Histidine + NADH + H+ (R01163, EC 1.1.1.23). Catalysed by histidinol dehydrogenase: hisD.

## Reaction sequence 12 (genes listed for only part of it)
1. Chorismate => Anthranilate. Chorismate + Ammonia <=> Anthranilate + Pyruvate + H2O (R00985, EC 4.1.3.27). Catalysed by anthranilate synthase component I: parB (bsdtb5_37970); anthranilate synthase component II: pabA (bsdtb5_37960). Alternatively: Chorismate + L-Glutamine <=> Anthranilate + Pyruvate + L-Glutamate (R00986, EC 4.1.3.27). Catalysed by anthranilate synthase component I: parB; anthranilate synthase component II: pabA.
2. Anthranilate => N-(5-Phospho-D-ribosyl)anthranilate. N-(5-Phospho-D-ribosyl)anthranilate + Diphosphate <=> Anthranilate + 5-Phospho-alpha-D-ribose 1-diphosphate (R01073, EC 2.4.2.18). Catalysed by anthranilate phosphoribosyltransferase: trpD (bsdtb5_28770).
3. N-(5-Phospho-D-ribosyl)anthranilate => 1-(2-Carboxyphenylamino)-1-deoxy-D-ribulose 5-phosphate. Reaction R03509. No gene is listed for this step.
4. 1-(2-Carboxyphenylamino)-1-deoxy-D-ribulose 5-phosphate => Indoleglycerol phosphate. Reaction R03508. No gene is listed for this step.
5. Indoleglycerol phosphate => L-Tryptophan. L-Serine + Indoleglycerol phosphate <=> L-Tryptophan + D-Glyceraldehyde 3-phosphate + H2O (R02722, EC 4.2.1.20). Catalysed by tryptophan synthase alpha chain: trpA (bsdtb5_37930); tryptophan synthase beta chain: trpB (bsdtb5_37940).

## Reaction sequence 13 (genes listed for only part of it)
1. Pyruvate => (R)-2-Methylmalate. Reaction R07399. No gene is listed for this step.
2. (R)-2-Methylmalate => 2-Methylmaleate. (R)-2-Methylmalate <=> 2-Methylmaleate + H2O (R03896, EC 4.2.1.35). Catalysed by 3-isopropylmalate/(R)-2-methylmalate dehydratase large subunit: leuC (bsdtb5_33280); 3-isopropylmalate/(R)-2-methylmalate dehydratase small subunit: leuD (bsdtb5_33270).
3. 2-Methylmaleate => D-erythro-3-Methylmalate. 2-Methylmaleate + H2O <=> D-erythro-3-Methylmalate (R03898, EC 4.2.1.35). Catalysed by 3-isopropylmalate/(R)-2-methylmalate dehydratase large subunit: leuC; 3-isopropylmalate/(R)-2-methylmalate dehydratase small subunit: leuD.
4. D-erythro-3-Methylmalate => 2-Oxobutanoate. 2-Oxobutanoate + CO2 + NADH + H+ <=> D-erythro-3-Methylmalate + NAD+ (R00994, EC 1.1.1.85). Catalysed by 3-isopropylmalate dehydrogenase: leuB (bsdtb5_33250).

## Reaction sequence 14 (genes listed for only part of it)
1. L-Methionine => S-Adenosyl-L-methionine. Orthophosphate + Diphosphate + S-Adenosyl-L-methionine <=> ATP + L-Methionine + H2O (R00177, EC 2.5.1.6). Catalysed by S-adenosylmethionine synthetase: metK (bsdtb5_00550).
2. S-Adenosyl-L-methionine => S-Adenosyl-L-homocysteine. Reaction R10404. No gene is listed for this step.
3. S-Adenosyl-L-homocysteine => S-Ribosyl-L-homocysteine. S-Adenosyl-L-homocysteine + H2O <=> S-Ribosyl-L-homocysteine + Adenine (R00194, EC 3.2.2.9). Catalysed by adenosylhomocysteine nucleosidase: mtnN (bsdtb5_42140).
4. S-Ribosyl-L-homocysteine => L-Homocysteine. S-Ribosyl-L-homocysteine <=> (S)-4,5-Dihydroxypentane-2,3-dione + L-Homocysteine (R01291, EC 4.4.1.21). Catalysed by S-ribosylhomocysteine lyase: luxS (bsdtb5_32870).
5. L-Homocysteine => L-Cystathionine. Reaction R10305. No gene is listed for this step.
6. L-Cystathionine => L-Cysteine. Reaction R01001. No gene is listed for this step.

## Reaction sequence 15 (genes listed for only part of it)
1. 3-Phospho-D-glycerate <=> 3-Phosphonooxypyruvate. 3-Phospho-D-glycerate + NAD+ <=> 3-Phosphonooxypyruvate + NADH + H+ (R01513, EC 1.1.1.95). Catalysed by D-3-phosphoglycerate dehydrogenase / 2-oxoglutarate reductase: bsdtb5_33180.
2. 3-Phosphonooxypyruvate <=> O-Phospho-L-serine. O-Phospho-L-serine + 2-Oxoglutarate <=> 3-Phosphonooxypyruvate + L-Glutamate (R04173, EC 2.6.1.52). Catalysed by phosphoserine aminotransferase: bsdtb5_33190.
3. O-Phospho-L-serine => L-Serine. Reaction R00582. No gene is listed for this step.

## Reaction sequence 16 (genes listed for only part of it)
1. D-Ribulose 5-phosphate + Formaldehyde <=> D-arabino-Hex-3-ulose 6-phosphate. Reaction R05338. No gene is listed for this step.
2. D-arabino-Hex-3-ulose 6-phosphate <=> D-Fructose 6-phosphate. Reaction R05339. No gene is listed for this step.
3. D-Fructose 6-phosphate <=> D-Fructose 1,6-bisphosphate. ATP + D-Fructose 6-phosphate <=> ADP + D-Fructose 1,6-bisphosphate (R00756, EC 2.7.1.11). Catalysed by 6-phosphofructokinase 1: pfkA (bsdtb5_38010); ATP-dependent phosphofructokinase / diphosphate-dependent phosphofructokinase: pfp (bsdtb5_10010), pfkA3 (bsdtb5_42030).
4. D-Fructose 1,6-bisphosphate <=> D-Glyceraldehyde 3-phosphate. D-Fructose 1,6-bisphosphate <=> Glycerone phosphate + D-Glyceraldehyde 3-phosphate (R01068, EC 4.1.2.13). Catalysed by fructose-bisphosphate aldolase, class II: bsdtb5_09140.

## Reaction sequence 17 (genes listed for only part of it)
1. Oxaloacetate + Acetyl-CoA => Citrate. Citrate + CoA <=> Acetyl-CoA + H2O + Oxaloacetate (R00351, EC 2.3.3.3). Catalysed by citrate (Re)-synthase: bsdtb5_32380.
2. Citrate => Isocitrate. Reaction R01325 then R01900 or R01324. No gene is listed for this step.
3. Isocitrate => 2-Oxoglutarate. Isocitrate + NAD+ <=> 2-Oxoglutarate + CO2 + NADH + H+ (R00709, EC 1.1.1.41). Catalysed by isocitrate dehydrogenase (NAD+): bsdtb5_32370.

## Further reactions
* N-Succinyl-2-L-amino-6-oxoheptanedioate => N-Succinyl-LL-2,6-diaminoheptanedioate. N-Succinyl-LL-2,6-diaminoheptanedioate + 2-Oxoglutarate <=> N-Succinyl-2-L-amino-6-oxoheptanedioate + L-Glutamate (R04475, EC 2.6.1.17). Catalysed by acetylornithine/N-succinyldiaminopimelate aminotransferase: argD.
* L-Threonine => 2-Oxobutanoate. L-Threonine <=> 2-Oxobutanoate + Ammonia (R00996, EC 4.3.1.19). Catalysed by threonine dehydratase: bsdtb5_27080.
* O-Phospho-L-homoserine => L-Threonine. O-Phospho-L-homoserine + H2O <=> L-Threonine + Orthophosphate (R01466, EC 4.2.3.1). Catalysed by threonine synthase: thrC (bsdtb5_35230).
* Chorismate <=> Prephenate (R01715, EC 5.4.99.5). Catalysed by chorismate mutase: bsdtb5_09530.
* Phenylpyruvate => L-Phenylalanine. L-Phenylalanine + 2-Oxoglutarate <=> Phenylpyruvate + L-Glutamate (R00694, EC 2.6.1.1, 2.6.1.9). Catalysed by aspartate aminotransferase: aspC_3 (bsdtb5_27040); histidinol-phosphate aminotransferase: hisC_1, hisC_2; aspartate aminotransferase: bsdtb5_10940.
* 3-(4-Hydroxyphenyl)pyruvate => L-Tyrosine. L-Tyrosine + 2-Oxoglutarate <=> 3-(4-Hydroxyphenyl)pyruvate + L-Glutamate (R00734, EC 2.6.1.1, 2.6.1.9). Catalysed by aspartate aminotransferase: aspC_3; histidinol-phosphate aminotransferase: hisC_1, hisC_2; aspartate aminotransferase: bsdtb5_10940.
* D-Ribose 5-phosphate => 5-Phospho-alpha-D-ribose 1-diphosphate. ATP + D-Ribose 5-phosphate <=> AMP + 5-Phospho-alpha-D-ribose 1-diphosphate (R01049, EC 2.7.6.1). Catalysed by ribose-phosphate pyrophosphokinase: bsdtb5_02550, bsdtb5_26070.
* 3-Methyl-2-oxobutanoic acid => alpha-Isopropylmalate. alpha-Isopropylmalate + CoA <=> Acetyl-CoA + 3-Methyl-2-oxobutanoic acid + H2O (R01213, EC 2.3.3.13). Catalysed by 2-isopropylmalate synthase: leuA (bsdtb5_10750).
* alpha-Isopropylmalate => (2R,3S)-3-Isopropylmalate. (2R,3S)-3-Isopropylmalate <=> alpha-Isopropylmalate (R10170, EC 4.2.1.33). Catalysed by 3-isopropylmalate/(R)-2-methylmalate dehydratase large subunit: leuC; 3-isopropylmalate/(R)-2-methylmalate dehydratase small subunit: leuD.
* (2R,3S)-3-Isopropylmalate => 4-Methyl-2-oxopentanoate. (2R,3S)-3-Isopropylmalate + NAD+ <=> 4-Methyl-2-oxopentanoate + CO2 + NADH + H+ (R10052, EC 1.1.1.85). Catalysed by 3-isopropylmalate dehydrogenase: leuB.
* L-Aspartate <=> Oxaloacetate. L-Aspartate + 2-Oxoglutarate <=> Oxaloacetate + L-Glutamate (R00355, EC 2.6.1.1). Catalysed by aspartate aminotransferase: aspC_3; aspartate aminotransferase: bsdtb5_10940.
* L-Aspartate => L-Asparagine. ATP + L-Aspartate + L-Glutamine + H2O <=> AMP + Diphosphate + L-Asparagine + L-Glutamate (R00578, EC 6.3.5.4). Catalysed by asparagine synthase (glutamine-hydrolysing): asnO (bsdtb5_18880).
* L-Glutamate => L-Glutamine. ATP + L-Glutamate + Ammonia <=> ADP + Orthophosphate + L-Glutamine (R00253, EC 6.3.1.2). Catalysed by glutamine synthetase: glnA (bsdtb5_12810), bsdtb5_33120.
* L-Glutamine => L-Glutamate. 2 L-Glutamate + NADP+ <=> L-Glutamine + 2-Oxoglutarate + NADPH + H+ (R00114, EC 1.4.1.13). Catalysed by glutamate synthase (NADPH) large chain: bsdtb5_12940; glutamate synthase (NADPH) small chain: gltD (bsdtb5_12950), aspB (bsdtb5_29940).
* L-Threonine <=> Glycine. L-Threonine <=> Glycine + Acetaldehyde (R00751, EC 4.1.2.48). Catalysed by threonine aldolase: bsdtb5_20190.
* Glycine <=> L-Serine. 5,10-Methylenetetrahydrofolate + Glycine + H2O <=> Tetrahydrofolate + L-Serine (R00945, EC 2.1.2.1). Catalysed by glycine hydroxymethyltransferase: bsdtb5_34210.
* L-Serine => Pyruvate. L-Serine <=> Pyruvate + Ammonia (R00220, EC 4.3.1.17, 4.3.1.19). Catalysed by L-serine dehydratase: bsdtb5_34580, bsdtb5_34590; threonine dehydratase: bsdtb5_27080.
* 2-Oxoglutarate <=> L-Glutamate. L-Alanine + 2-Oxoglutarate <=> Pyruvate + L-Glutamate (R00258, EC 2.6.1.2). Catalysed by alanine-synthesizing transaminase: bsdtb5_29890.
* (S)-1-Pyrroline-5-carboxylate => L-Proline. L-Proline + NAD+ <=> (S)-1-Pyrroline-5-carboxylate + NADH + H+ (R01248, EC 1.5.1.2). Catalysed by pyrroline-5-carboxylate reductase: proC.
* O-Phospho-L-serine => L-Cysteine. O-Phospho-L-serine + Hydrogen sulfide <=> L-Cysteine + Orthophosphate (R07274, EC 2.5.1.47). Catalysed by cysteine synthase: bsdtb5_19170, bsdtb5_34960.
* L-Histidinol => L-Histidine. L-Histidinol + 2 NAD+ + H2O <=> L-Histidine + 2 NADH + 2 H+ (R01158, EC 1.1.1.23). Catalysed by histidinol dehydrogenase: hisD.
* L-Leucine <=> 4-Methyl-2-oxopentanoate. L-Leucine + 2-Oxoglutarate <=> 4-Methyl-2-oxopentanoate + L-Glutamate (R01090, EC 2.6.1.42). Catalysed by branched-chain amino acid aminotransferase: ilvK.

This pathway is Biosynthesis of amino acids - Anaeromicropila herbilytica.
KEGG pathway ahb01230
Class: Pathway map

This map presents a modular architecture of the biosynthesis pathways of twenty amino acids, which may be viewed as consisting of the core part and its extensions. The core part is the KEGG module for conversion of three-carbon compounds from glyceraldehyde-3P to pyruvate, together with the pathways around serine and glycine. This KEGG module is the most conserved one in the KEGG MODULE database and is found in almost all the completely sequenced genomes. The extensions are the pathways containing the reaction modules RM001, RM033, RM032, and RM002 for biosynthesis of branched-chain amino acids (left) and basic amino acids (bottom), and the pathways for biosynthesis of histidine and aromatic amino acids (top right). It is interesting to note that the so-called essential amino acids that cannot be synthesized in human and other organisms generally appear in these extensions. Furthermore, the bottom extension of basic amino acids appears to be most divergent containing multiple pathways for lysine biosynthesis and multiple gene sets for arginine biosynthesis.

## Modules complete in this genome
* Lysine biosynthesis, DAP aminotransferase pathway, aspartate => lysine (M00527)
* Valine/isoleucine biosynthesis, pyruvate => valine / 2-oxobutanoate => isoleucine (M00019)
* Cysteine biosynthesis, serine => cysteine (M00021)
* Ornithine biosynthesis, glutamate => ornithine (M00028)
* Glycolysis, core module involving three-carbon compounds (M00002)
* PRPP biosynthesis, ribose-5P => PRPP (M00005)
* Pentose phosphate pathway, non-oxidative phase, fructose-6P => ribose-5P (M00007)
* Proline biosynthesis, glutamate => proline (M00015)
* Isoleucine biosynthesis, threonine => 2-oxobutanoate => isoleucine (M00570)
* Leucine biosynthesis, 2-oxoisovalerate => 2-oxoisocaproate (M00432)
* Arginine biosynthesis, ornithine => arginine (M00844)
